modelKMX_SOD (edkerk/pcSecYeastSpecies): Reactions with no subsystem (part 78 of 106)
Organism: an organism or community that the file does not name
17127 reactions and 738 genes.

15242. r_KLMA_40217_peptide_translation
   2037 ATP + 4074 H2O + 2037 GTP + 57 Val-tRNA(Val) + 67 Ile-tRNA(Ile) + 85 Leu-tRNA(Leu) + 11 Trp-tRNA(Trp) + 29 Met-tRNA(Met) + 18 Cys-tRNA(Cys) + 24 His-tRNA(His) + 59 Tyr-tRNA(Tyr) + 61 Ala-tRNA(Ala) + 52 Asn-tRNA(Asn) + 45 Gln-tRNA(Gln) + 55 Gly-tRNA(Gly) + 53 Lys-tRNA(Lys) + 61 Phe-tRNA(Phe) + 41 Pro-tRNA(Pro) + 86 Ser-tRNA(Ser) + 58 Thr-tRNA(Thr) + 58 Asp-tRNA(Asp) + 41 s_0428 + 57 s_0748 -> 4074 H+ + 2037 ADP + 4074 phosphate + 2037 GDP + 57 tRNA(Val), cytoplasmic + 67 tRNA(Ile), cytoplasmic + 85 tRNA(Leu), cytoplasmic + 11 tRNA(Trp), cytoplasmic + 29 tRNA(Met), cytoplasmic + 18 tRNA(Cys), cytoplasmic + 24 tRNA(His), cytoplasmic + 59 tRNA(Tyr), cytoplasmic + 61 tRNA(Ala), cytoplasmic + 52 tRNA(Asn), cytoplasmic + 45 tRNA(Gln), cytoplasmic + 55 tRNA(Gly), cytoplasmic + 53 tRNA(Lys), cytoplasmic + 61 tRNA(Phe), cytoplasmic + 41 tRNA(Pro), cytoplasmic + 86 tRNA(Ser), cytoplasmic + 58 tRNA(Thr), cytoplasmic + 58 tRNA(Asp), cytoplasmic + KLMA 40217 peptide + 41 s_1583 + 57 s_1591  (cytoplasm)

15243. r_KLMA_40218_peptide_translation
   661 ATP + 1322 H2O + 661 GTP + 38 Val-tRNA(Val) + 23 Ile-tRNA(Ile) + 19 Leu-tRNA(Leu) + 3 Trp-tRNA(Trp) + 6 Met-tRNA(Met) + 2 Cys-tRNA(Cys) + 7 His-tRNA(His) + 10 Tyr-tRNA(Tyr) + 33 Ala-tRNA(Ala) + 12 Asn-tRNA(Asn) + 5 Gln-tRNA(Gln) + 28 Gly-tRNA(Gly) + 30 Lys-tRNA(Lys) + 11 Phe-tRNA(Phe) + 11 Pro-tRNA(Pro) + 22 Ser-tRNA(Ser) + 23 Thr-tRNA(Thr) + 24 Asp-tRNA(Asp) + 8 s_0428 + 15 s_0748 -> 1322 H+ + 661 ADP + 1322 phosphate + 661 GDP + 38 tRNA(Val), cytoplasmic + 23 tRNA(Ile), cytoplasmic + 19 tRNA(Leu), cytoplasmic + 3 tRNA(Trp), cytoplasmic + 6 tRNA(Met), cytoplasmic + 2 tRNA(Cys), cytoplasmic + 7 tRNA(His), cytoplasmic + 10 tRNA(Tyr), cytoplasmic + 33 tRNA(Ala), cytoplasmic + 12 tRNA(Asn), cytoplasmic + 5 tRNA(Gln), cytoplasmic + 28 tRNA(Gly), cytoplasmic + 30 tRNA(Lys), cytoplasmic + 11 tRNA(Phe), cytoplasmic + 11 tRNA(Pro), cytoplasmic + 22 tRNA(Ser), cytoplasmic + 23 tRNA(Thr), cytoplasmic + 24 tRNA(Asp), cytoplasmic + KLMA 40218 peptide + 8 s_1583 + 15 s_1591  (cytoplasm)

15244. r_KLMA_40220_peptide_translation
   699 ATP + 1398 H2O + 699 GTP + 35 Val-tRNA(Val) + 21 Ile-tRNA(Ile) + 26 Leu-tRNA(Leu) + 5 Trp-tRNA(Trp) + 7 Met-tRNA(Met) + 9 Cys-tRNA(Cys) + 8 His-tRNA(His) + 12 Tyr-tRNA(Tyr) + 31 Ala-tRNA(Ala) + 13 Asn-tRNA(Asn) + 9 Gln-tRNA(Gln) + 42 Gly-tRNA(Gly) + 28 Lys-tRNA(Lys) + 9 Phe-tRNA(Phe) + 12 Pro-tRNA(Pro) + 22 Ser-tRNA(Ser) + 15 Thr-tRNA(Thr) + 20 Asp-tRNA(Asp) + 6 s_0428 + 19 s_0748 -> 1398 H+ + 699 ADP + 1398 phosphate + 699 GDP + 35 tRNA(Val), cytoplasmic + 21 tRNA(Ile), cytoplasmic + 26 tRNA(Leu), cytoplasmic + 5 tRNA(Trp), cytoplasmic + 7 tRNA(Met), cytoplasmic + 9 tRNA(Cys), cytoplasmic + 8 tRNA(His), cytoplasmic + 12 tRNA(Tyr), cytoplasmic + 31 tRNA(Ala), cytoplasmic + 13 tRNA(Asn), cytoplasmic + 9 tRNA(Gln), cytoplasmic + 42 tRNA(Gly), cytoplasmic + 28 tRNA(Lys), cytoplasmic + 9 tRNA(Phe), cytoplasmic + 12 tRNA(Pro), cytoplasmic + 22 tRNA(Ser), cytoplasmic + 15 tRNA(Thr), cytoplasmic + 20 tRNA(Asp), cytoplasmic + KLMA 40220 peptide + 6 s_1583 + 19 s_1591  (cytoplasm)

15245. r_KLMA_40225_peptide_translation
   501 ATP + 1002 H2O + 501 GTP + 21 Val-tRNA(Val) + 15 Ile-tRNA(Ile) + 30 Leu-tRNA(Leu) + 6 Trp-tRNA(Trp) + 9 Met-tRNA(Met) + 4 Cys-tRNA(Cys) + 4 His-tRNA(His) + 7 Tyr-tRNA(Tyr) + 10 Ala-tRNA(Ala) + 6 Asn-tRNA(Asn) + 3 Gln-tRNA(Gln) + 16 Gly-tRNA(Gly) + 23 Lys-tRNA(Lys) + 7 Phe-tRNA(Phe) + 16 Pro-tRNA(Pro) + 13 Ser-tRNA(Ser) + 14 Thr-tRNA(Thr) + 20 Asp-tRNA(Asp) + 8 s_0428 + 18 s_0748 -> 1002 H+ + 501 ADP + 1002 phosphate + 501 GDP + 21 tRNA(Val), cytoplasmic + 15 tRNA(Ile), cytoplasmic + 30 tRNA(Leu), cytoplasmic + 6 tRNA(Trp), cytoplasmic + 9 tRNA(Met), cytoplasmic + 4 tRNA(Cys), cytoplasmic + 4 tRNA(His), cytoplasmic + 7 tRNA(Tyr), cytoplasmic + 10 tRNA(Ala), cytoplasmic + 6 tRNA(Asn), cytoplasmic + 3 tRNA(Gln), cytoplasmic + 16 tRNA(Gly), cytoplasmic + 23 tRNA(Lys), cytoplasmic + 7 tRNA(Phe), cytoplasmic + 16 tRNA(Pro), cytoplasmic + 13 tRNA(Ser), cytoplasmic + 14 tRNA(Thr), cytoplasmic + 20 tRNA(Asp), cytoplasmic + KLMA 40225 peptide + 8 s_1583 + 18 s_1591  (cytoplasm)

15246. r_KLMA_40231_peptide_translation
   3297 ATP + 6594 H2O + 3297 GTP + 95 Val-tRNA(Val) + 96 Ile-tRNA(Ile) + 132 Leu-tRNA(Leu) + 27 Trp-tRNA(Trp) + 46 Met-tRNA(Met) + 13 Cys-tRNA(Cys) + 55 His-tRNA(His) + 58 Tyr-tRNA(Tyr) + 80 Ala-tRNA(Ala) + 114 Asn-tRNA(Asn) + 73 Gln-tRNA(Gln) + 78 Gly-tRNA(Gly) + 113 Lys-tRNA(Lys) + 62 Phe-tRNA(Phe) + 68 Pro-tRNA(Pro) + 146 Ser-tRNA(Ser) + 78 Thr-tRNA(Thr) + 107 Asp-tRNA(Asp) + 93 s_0428 + 114 s_0748 -> 6594 H+ + 3297 ADP + 6594 phosphate + 3297 GDP + 95 tRNA(Val), cytoplasmic + 96 tRNA(Ile), cytoplasmic + 132 tRNA(Leu), cytoplasmic + 27 tRNA(Trp), cytoplasmic + 46 tRNA(Met), cytoplasmic + 13 tRNA(Cys), cytoplasmic + 55 tRNA(His), cytoplasmic + 58 tRNA(Tyr), cytoplasmic + 80 tRNA(Ala), cytoplasmic + 114 tRNA(Asn), cytoplasmic + 73 tRNA(Gln), cytoplasmic + 78 tRNA(Gly), cytoplasmic + 113 tRNA(Lys), cytoplasmic + 62 tRNA(Phe), cytoplasmic + 68 tRNA(Pro), cytoplasmic + 146 tRNA(Ser), cytoplasmic + 78 tRNA(Thr), cytoplasmic + 107 tRNA(Asp), cytoplasmic + KLMA 40231 peptide + 93 s_1583 + 114 s_1591  (cytoplasm)

15247. r_KLMA_40238_peptide_translation
   1021 ATP + 2042 H2O + 1021 GTP + 22 Val-tRNA(Val) + 23 Ile-tRNA(Ile) + 46 Leu-tRNA(Leu) + 8 Trp-tRNA(Trp) + 15 Met-tRNA(Met) + 8 Cys-tRNA(Cys) + 13 His-tRNA(His) + 19 Tyr-tRNA(Tyr) + 24 Ala-tRNA(Ala) + 19 Asn-tRNA(Asn) + 15 Gln-tRNA(Gln) + 35 Gly-tRNA(Gly) + 37 Lys-tRNA(Lys) + 21 Phe-tRNA(Phe) + 31 Pro-tRNA(Pro) + 58 Ser-tRNA(Ser) + 26 Thr-tRNA(Thr) + 34 Asp-tRNA(Asp) + 27 s_0428 + 29 s_0748 -> 2042 H+ + 1021 ADP + 2042 phosphate + 1021 GDP + 22 tRNA(Val), cytoplasmic + 23 tRNA(Ile), cytoplasmic + 46 tRNA(Leu), cytoplasmic + 8 tRNA(Trp), cytoplasmic + 15 tRNA(Met), cytoplasmic + 8 tRNA(Cys), cytoplasmic + 13 tRNA(His), cytoplasmic + 19 tRNA(Tyr), cytoplasmic + 24 tRNA(Ala), cytoplasmic + 19 tRNA(Asn), cytoplasmic + 15 tRNA(Gln), cytoplasmic + 35 tRNA(Gly), cytoplasmic + 37 tRNA(Lys), cytoplasmic + 21 tRNA(Phe), cytoplasmic + 31 tRNA(Pro), cytoplasmic + 58 tRNA(Ser), cytoplasmic + 26 tRNA(Thr), cytoplasmic + 34 tRNA(Asp), cytoplasmic + KLMA 40238 peptide + 27 s_1583 + 29 s_1591  (cytoplasm)

15248. r_KLMA_40244_peptide_translation
   2997 ATP + 5994 H2O + 2997 GTP + 95 Val-tRNA(Val) + 83 Ile-tRNA(Ile) + 130 Leu-tRNA(Leu) + 19 Trp-tRNA(Trp) + 40 Met-tRNA(Met) + 30 Cys-tRNA(Cys) + 30 His-tRNA(His) + 73 Tyr-tRNA(Tyr) + 94 Ala-tRNA(Ala) + 58 Asn-tRNA(Asn) + 54 Gln-tRNA(Gln) + 107 Gly-tRNA(Gly) + 82 Lys-tRNA(Lys) + 95 Phe-tRNA(Phe) + 65 Pro-tRNA(Pro) + 128 Ser-tRNA(Ser) + 88 Thr-tRNA(Thr) + 66 Asp-tRNA(Asp) + 69 s_0428 + 92 s_0748 -> 5994 H+ + 2997 ADP + 5994 phosphate + 2997 GDP + 95 tRNA(Val), cytoplasmic + 83 tRNA(Ile), cytoplasmic + 130 tRNA(Leu), cytoplasmic + 19 tRNA(Trp), cytoplasmic + 40 tRNA(Met), cytoplasmic + 30 tRNA(Cys), cytoplasmic + 30 tRNA(His), cytoplasmic + 73 tRNA(Tyr), cytoplasmic + 94 tRNA(Ala), cytoplasmic + 58 tRNA(Asn), cytoplasmic + 54 tRNA(Gln), cytoplasmic + 107 tRNA(Gly), cytoplasmic + 82 tRNA(Lys), cytoplasmic + 95 tRNA(Phe), cytoplasmic + 65 tRNA(Pro), cytoplasmic + 128 tRNA(Ser), cytoplasmic + 88 tRNA(Thr), cytoplasmic + 66 tRNA(Asp), cytoplasmic + KLMA 40244 peptide + 69 s_1583 + 92 s_1591  (cytoplasm)

15249. r_KLMA_40245_peptide_translation
   3033 ATP + 6066 H2O + 3033 GTP + 97 Val-tRNA(Val) + 84 Ile-tRNA(Ile) + 128 Leu-tRNA(Leu) + 22 Trp-tRNA(Trp) + 40 Met-tRNA(Met) + 28 Cys-tRNA(Cys) + 29 His-tRNA(His) + 73 Tyr-tRNA(Tyr) + 108 Ala-tRNA(Ala) + 65 Asn-tRNA(Asn) + 53 Gln-tRNA(Gln) + 101 Gly-tRNA(Gly) + 94 Lys-tRNA(Lys) + 99 Phe-tRNA(Phe) + 60 Pro-tRNA(Pro) + 132 Ser-tRNA(Ser) + 84 Thr-tRNA(Thr) + 65 Asp-tRNA(Asp) + 67 s_0428 + 87 s_0748 -> 6066 H+ + 3033 ADP + 6066 phosphate + 3033 GDP + 97 tRNA(Val), cytoplasmic + 84 tRNA(Ile), cytoplasmic + 128 tRNA(Leu), cytoplasmic + 22 tRNA(Trp), cytoplasmic + 40 tRNA(Met), cytoplasmic + 28 tRNA(Cys), cytoplasmic + 29 tRNA(His), cytoplasmic + 73 tRNA(Tyr), cytoplasmic + 108 tRNA(Ala), cytoplasmic + 65 tRNA(Asn), cytoplasmic + 53 tRNA(Gln), cytoplasmic + 101 tRNA(Gly), cytoplasmic + 94 tRNA(Lys), cytoplasmic + 99 tRNA(Phe), cytoplasmic + 60 tRNA(Pro), cytoplasmic + 132 tRNA(Ser), cytoplasmic + 84 tRNA(Thr), cytoplasmic + 65 tRNA(Asp), cytoplasmic + KLMA 40245 peptide + 67 s_1583 + 87 s_1591  (cytoplasm)

15250. r_KLMA_40257_peptide_translation
   1519 ATP + 3038 H2O + 1519 GTP + 42 Val-tRNA(Val) + 56 Ile-tRNA(Ile) + 91 Leu-tRNA(Leu) + 21 Trp-tRNA(Trp) + 16 Met-tRNA(Met) + 14 Cys-tRNA(Cys) + 29 His-tRNA(His) + 42 Tyr-tRNA(Tyr) + 28 Ala-tRNA(Ala) + 45 Asn-tRNA(Asn) + 18 Gln-tRNA(Gln) + 48 Gly-tRNA(Gly) + 49 Lys-tRNA(Lys) + 48 Phe-tRNA(Phe) + 34 Pro-tRNA(Pro) + 49 Ser-tRNA(Ser) + 41 Thr-tRNA(Thr) + 31 Asp-tRNA(Asp) + 24 s_0428 + 33 s_0748 -> 3038 H+ + 1519 ADP + 3038 phosphate + 1519 GDP + 42 tRNA(Val), cytoplasmic + 56 tRNA(Ile), cytoplasmic + 91 tRNA(Leu), cytoplasmic + 21 tRNA(Trp), cytoplasmic + 16 tRNA(Met), cytoplasmic + 14 tRNA(Cys), cytoplasmic + 29 tRNA(His), cytoplasmic + 42 tRNA(Tyr), cytoplasmic + 28 tRNA(Ala), cytoplasmic + 45 tRNA(Asn), cytoplasmic + 18 tRNA(Gln), cytoplasmic + 48 tRNA(Gly), cytoplasmic + 49 tRNA(Lys), cytoplasmic + 48 tRNA(Phe), cytoplasmic + 34 tRNA(Pro), cytoplasmic + 49 tRNA(Ser), cytoplasmic + 41 tRNA(Thr), cytoplasmic + 31 tRNA(Asp), cytoplasmic + KLMA 40257 peptide + 24 s_1583 + 33 s_1591  (cytoplasm)

15251. r_KLMA_40259_peptide_translation
   1169 ATP + 2338 H2O + 1169 GTP + 35 Val-tRNA(Val) + 39 Ile-tRNA(Ile) + 40 Leu-tRNA(Leu) + 3 Trp-tRNA(Trp) + 25 Met-tRNA(Met) + 10 Cys-tRNA(Cys) + 10 His-tRNA(His) + 20 Tyr-tRNA(Tyr) + 47 Ala-tRNA(Ala) + 23 Asn-tRNA(Asn) + 15 Gln-tRNA(Gln) + 66 Gly-tRNA(Gly) + 40 Lys-tRNA(Lys) + 18 Phe-tRNA(Phe) + 30 Pro-tRNA(Pro) + 48 Ser-tRNA(Ser) + 34 Thr-tRNA(Thr) + 30 Asp-tRNA(Asp) + 20 s_0428 + 31 s_0748 -> 2338 H+ + 1169 ADP + 2338 phosphate + 1169 GDP + 35 tRNA(Val), cytoplasmic + 39 tRNA(Ile), cytoplasmic + 40 tRNA(Leu), cytoplasmic + 3 tRNA(Trp), cytoplasmic + 25 tRNA(Met), cytoplasmic + 10 tRNA(Cys), cytoplasmic + 10 tRNA(His), cytoplasmic + 20 tRNA(Tyr), cytoplasmic + 47 tRNA(Ala), cytoplasmic + 23 tRNA(Asn), cytoplasmic + 15 tRNA(Gln), cytoplasmic + 66 tRNA(Gly), cytoplasmic + 40 tRNA(Lys), cytoplasmic + 18 tRNA(Phe), cytoplasmic + 30 tRNA(Pro), cytoplasmic + 48 tRNA(Ser), cytoplasmic + 34 tRNA(Thr), cytoplasmic + 30 tRNA(Asp), cytoplasmic + KLMA 40259 peptide + 20 s_1583 + 31 s_1591  (cytoplasm)

15252. r_KLMA_40266_peptide_translation
   1581 ATP + 3162 H2O + 1581 GTP + 40 Val-tRNA(Val) + 55 Ile-tRNA(Ile) + 82 Leu-tRNA(Leu) + 19 Trp-tRNA(Trp) + 19 Met-tRNA(Met) + 17 Cys-tRNA(Cys) + 21 His-tRNA(His) + 38 Tyr-tRNA(Tyr) + 42 Ala-tRNA(Ala) + 45 Asn-tRNA(Asn) + 24 Gln-tRNA(Gln) + 40 Gly-tRNA(Gly) + 56 Lys-tRNA(Lys) + 37 Phe-tRNA(Phe) + 32 Pro-tRNA(Pro) + 64 Ser-tRNA(Ser) + 39 Thr-tRNA(Thr) + 45 Asp-tRNA(Asp) + 36 s_0428 + 39 s_0748 -> 3162 H+ + 1581 ADP + 3162 phosphate + 1581 GDP + 40 tRNA(Val), cytoplasmic + 55 tRNA(Ile), cytoplasmic + 82 tRNA(Leu), cytoplasmic + 19 tRNA(Trp), cytoplasmic + 19 tRNA(Met), cytoplasmic + 17 tRNA(Cys), cytoplasmic + 21 tRNA(His), cytoplasmic + 38 tRNA(Tyr), cytoplasmic + 42 tRNA(Ala), cytoplasmic + 45 tRNA(Asn), cytoplasmic + 24 tRNA(Gln), cytoplasmic + 40 tRNA(Gly), cytoplasmic + 56 tRNA(Lys), cytoplasmic + 37 tRNA(Phe), cytoplasmic + 32 tRNA(Pro), cytoplasmic + 64 tRNA(Ser), cytoplasmic + 39 tRNA(Thr), cytoplasmic + 45 tRNA(Asp), cytoplasmic + KLMA 40266 peptide + 36 s_1583 + 39 s_1591  (cytoplasm)

15253. r_KLMA_40267_peptide_translation
   953 ATP + 1906 H2O + 953 GTP + 21 Val-tRNA(Val) + 28 Ile-tRNA(Ile) + 43 Leu-tRNA(Leu) + 11 Trp-tRNA(Trp) + 14 Met-tRNA(Met) + 3 Cys-tRNA(Cys) + 6 His-tRNA(His) + 17 Tyr-tRNA(Tyr) + 19 Ala-tRNA(Ala) + 31 Asn-tRNA(Asn) + 20 Gln-tRNA(Gln) + 20 Gly-tRNA(Gly) + 36 Lys-tRNA(Lys) + 27 Phe-tRNA(Phe) + 30 Pro-tRNA(Pro) + 35 Ser-tRNA(Ser) + 27 Thr-tRNA(Thr) + 43 Asp-tRNA(Asp) + 21 s_0428 + 24 s_0748 -> 1906 H+ + 953 ADP + 1906 phosphate + 953 GDP + 21 tRNA(Val), cytoplasmic + 28 tRNA(Ile), cytoplasmic + 43 tRNA(Leu), cytoplasmic + 11 tRNA(Trp), cytoplasmic + 14 tRNA(Met), cytoplasmic + 3 tRNA(Cys), cytoplasmic + 6 tRNA(His), cytoplasmic + 17 tRNA(Tyr), cytoplasmic + 19 tRNA(Ala), cytoplasmic + 31 tRNA(Asn), cytoplasmic + 20 tRNA(Gln), cytoplasmic + 20 tRNA(Gly), cytoplasmic + 36 tRNA(Lys), cytoplasmic + 27 tRNA(Phe), cytoplasmic + 30 tRNA(Pro), cytoplasmic + 35 tRNA(Ser), cytoplasmic + 27 tRNA(Thr), cytoplasmic + 43 tRNA(Asp), cytoplasmic + KLMA 40267 peptide + 21 s_1583 + 24 s_1591  (cytoplasm)

15254. r_KLMA_40268_peptide_translation
   435 ATP + 870 H2O + 435 GTP + 15 Val-tRNA(Val) + 14 Ile-tRNA(Ile) + 20 Leu-tRNA(Leu) + 5 Trp-tRNA(Trp) + 5 Met-tRNA(Met) + 3 Cys-tRNA(Cys) + 7 His-tRNA(His) + 7 Tyr-tRNA(Tyr) + 14 Ala-tRNA(Ala) + 11 Asn-tRNA(Asn) + 7 Gln-tRNA(Gln) + 10 Gly-tRNA(Gly) + 17 Lys-tRNA(Lys) + 8 Phe-tRNA(Phe) + 11 Pro-tRNA(Pro) + 13 Ser-tRNA(Ser) + 11 Thr-tRNA(Thr) + 19 Asp-tRNA(Asp) + 6 s_0428 + 14 s_0748 -> 870 H+ + 435 ADP + 870 phosphate + 435 GDP + 15 tRNA(Val), cytoplasmic + 14 tRNA(Ile), cytoplasmic + 20 tRNA(Leu), cytoplasmic + 5 tRNA(Trp), cytoplasmic + 5 tRNA(Met), cytoplasmic + 3 tRNA(Cys), cytoplasmic + 7 tRNA(His), cytoplasmic + 7 tRNA(Tyr), cytoplasmic + 14 tRNA(Ala), cytoplasmic + 11 tRNA(Asn), cytoplasmic + 7 tRNA(Gln), cytoplasmic + 10 tRNA(Gly), cytoplasmic + 17 tRNA(Lys), cytoplasmic + 8 tRNA(Phe), cytoplasmic + 11 tRNA(Pro), cytoplasmic + 13 tRNA(Ser), cytoplasmic + 11 tRNA(Thr), cytoplasmic + 19 tRNA(Asp), cytoplasmic + KLMA 40268 peptide + 6 s_1583 + 14 s_1591  (cytoplasm)

15255. r_KLMA_40290_peptide_translation
   601 ATP + 1202 H2O + 601 GTP + 21 Val-tRNA(Val) + 19 Ile-tRNA(Ile) + 33 Leu-tRNA(Leu) + 4 Trp-tRNA(Trp) + 7 Met-tRNA(Met) + 6 Cys-tRNA(Cys) + 6 His-tRNA(His) + 13 Tyr-tRNA(Tyr) + 18 Ala-tRNA(Ala) + 6 Asn-tRNA(Asn) + 10 Gln-tRNA(Gln) + 17 Gly-tRNA(Gly) + 18 Lys-tRNA(Lys) + 11 Phe-tRNA(Phe) + 10 Pro-tRNA(Pro) + 17 Ser-tRNA(Ser) + 18 Thr-tRNA(Thr) + 18 Asp-tRNA(Asp) + 14 s_0428 + 34 s_0748 -> 1202 H+ + 601 ADP + 1202 phosphate + 601 GDP + 21 tRNA(Val), cytoplasmic + 19 tRNA(Ile), cytoplasmic + 33 tRNA(Leu), cytoplasmic + 4 tRNA(Trp), cytoplasmic + 7 tRNA(Met), cytoplasmic + 6 tRNA(Cys), cytoplasmic + 6 tRNA(His), cytoplasmic + 13 tRNA(Tyr), cytoplasmic + 18 tRNA(Ala), cytoplasmic + 6 tRNA(Asn), cytoplasmic + 10 tRNA(Gln), cytoplasmic + 17 tRNA(Gly), cytoplasmic + 18 tRNA(Lys), cytoplasmic + 11 tRNA(Phe), cytoplasmic + 10 tRNA(Pro), cytoplasmic + 17 tRNA(Ser), cytoplasmic + 18 tRNA(Thr), cytoplasmic + 18 tRNA(Asp), cytoplasmic + KLMA 40290 peptide + 14 s_1583 + 34 s_1591  (cytoplasm)

15256. r_KLMA_40301_peptide_translation
   355 ATP + 710 H2O + 355 GTP + 13 Val-tRNA(Val) + 11 Ile-tRNA(Ile) + 16 Leu-tRNA(Leu) + 3 Trp-tRNA(Trp) + 2 Met-tRNA(Met) + 7 Cys-tRNA(Cys) + 5 His-tRNA(His) + 6 Tyr-tRNA(Tyr) + 13 Ala-tRNA(Ala) + 8 Asn-tRNA(Asn) + 10 Gln-tRNA(Gln) + 13 Gly-tRNA(Gly) + 11 Lys-tRNA(Lys) + 7 Phe-tRNA(Phe) + 4 Pro-tRNA(Pro) + 10 Ser-tRNA(Ser) + 12 Thr-tRNA(Thr) + 11 Asp-tRNA(Asp) + s_0428 + 14 s_0748 -> 710 H+ + 355 ADP + 710 phosphate + 355 GDP + 13 tRNA(Val), cytoplasmic + 11 tRNA(Ile), cytoplasmic + 16 tRNA(Leu), cytoplasmic + 3 tRNA(Trp), cytoplasmic + 2 tRNA(Met), cytoplasmic + 7 tRNA(Cys), cytoplasmic + 5 tRNA(His), cytoplasmic + 6 tRNA(Tyr), cytoplasmic + 13 tRNA(Ala), cytoplasmic + 8 tRNA(Asn), cytoplasmic + 10 tRNA(Gln), cytoplasmic + 13 tRNA(Gly), cytoplasmic + 11 tRNA(Lys), cytoplasmic + 7 tRNA(Phe), cytoplasmic + 4 tRNA(Pro), cytoplasmic + 10 tRNA(Ser), cytoplasmic + 12 tRNA(Thr), cytoplasmic + 11 tRNA(Asp), cytoplasmic + KLMA 40301 peptide + s_1583 + 14 s_1591  (cytoplasm)

15257. r_KLMA_40309_peptide_translation
   439 ATP + 878 H2O + 439 GTP + 18 Val-tRNA(Val) + 9 Ile-tRNA(Ile) + 30 Leu-tRNA(Leu) + Trp-tRNA(Trp) + 5 Met-tRNA(Met) + 2 Cys-tRNA(Cys) + 6 His-tRNA(His) + 7 Tyr-tRNA(Tyr) + 11 Ala-tRNA(Ala) + 9 Asn-tRNA(Asn) + 9 Gln-tRNA(Gln) + 8 Gly-tRNA(Gly) + 16 Lys-tRNA(Lys) + 8 Phe-tRNA(Phe) + 9 Pro-tRNA(Pro) + 30 Ser-tRNA(Ser) + 9 Thr-tRNA(Thr) + 11 Asp-tRNA(Asp) + 11 s_0428 + 10 s_0748 -> 878 H+ + 439 ADP + 878 phosphate + 439 GDP + 18 tRNA(Val), cytoplasmic + 9 tRNA(Ile), cytoplasmic + 30 tRNA(Leu), cytoplasmic + tRNA(Trp), cytoplasmic + 5 tRNA(Met), cytoplasmic + 2 tRNA(Cys), cytoplasmic + 6 tRNA(His), cytoplasmic + 7 tRNA(Tyr), cytoplasmic + 11 tRNA(Ala), cytoplasmic + 9 tRNA(Asn), cytoplasmic + 9 tRNA(Gln), cytoplasmic + 8 tRNA(Gly), cytoplasmic + 16 tRNA(Lys), cytoplasmic + 8 tRNA(Phe), cytoplasmic + 9 tRNA(Pro), cytoplasmic + 30 tRNA(Ser), cytoplasmic + 9 tRNA(Thr), cytoplasmic + 11 tRNA(Asp), cytoplasmic + KLMA 40309 peptide + 11 s_1583 + 10 s_1591  (cytoplasm)

15258. r_KLMA_40310_peptide_translation
   675 ATP + 1350 H2O + 675 GTP + 23 Val-tRNA(Val) + 19 Ile-tRNA(Ile) + 35 Leu-tRNA(Leu) + 3 Trp-tRNA(Trp) + 7 Met-tRNA(Met) + 8 Cys-tRNA(Cys) + 5 His-tRNA(His) + 18 Tyr-tRNA(Tyr) + 19 Ala-tRNA(Ala) + 17 Asn-tRNA(Asn) + 12 Gln-tRNA(Gln) + 28 Gly-tRNA(Gly) + 18 Lys-tRNA(Lys) + 10 Phe-tRNA(Phe) + 13 Pro-tRNA(Pro) + 22 Ser-tRNA(Ser) + 14 Thr-tRNA(Thr) + 19 Asp-tRNA(Asp) + 18 s_0428 + 29 s_0748 -> 1350 H+ + 675 ADP + 1350 phosphate + 675 GDP + 23 tRNA(Val), cytoplasmic + 19 tRNA(Ile), cytoplasmic + 35 tRNA(Leu), cytoplasmic + 3 tRNA(Trp), cytoplasmic + 7 tRNA(Met), cytoplasmic + 8 tRNA(Cys), cytoplasmic + 5 tRNA(His), cytoplasmic + 18 tRNA(Tyr), cytoplasmic + 19 tRNA(Ala), cytoplasmic + 17 tRNA(Asn), cytoplasmic + 12 tRNA(Gln), cytoplasmic + 28 tRNA(Gly), cytoplasmic + 18 tRNA(Lys), cytoplasmic + 10 tRNA(Phe), cytoplasmic + 13 tRNA(Pro), cytoplasmic + 22 tRNA(Ser), cytoplasmic + 14 tRNA(Thr), cytoplasmic + 19 tRNA(Asp), cytoplasmic + KLMA 40310 peptide + 18 s_1583 + 29 s_1591  (cytoplasm)

15259. r_KLMA_40337_peptide_translation
   1695 ATP + 3390 H2O + 1695 GTP + 49 Val-tRNA(Val) + 50 Ile-tRNA(Ile) + 99 Leu-tRNA(Leu) + 27 Trp-tRNA(Trp) + 26 Met-tRNA(Met) + 11 Cys-tRNA(Cys) + 22 His-tRNA(His) + 39 Tyr-tRNA(Tyr) + 40 Ala-tRNA(Ala) + 39 Asn-tRNA(Asn) + 39 Gln-tRNA(Gln) + 27 Gly-tRNA(Gly) + 55 Lys-tRNA(Lys) + 60 Phe-tRNA(Phe) + 28 Pro-tRNA(Pro) + 66 Ser-tRNA(Ser) + 36 Thr-tRNA(Thr) + 43 Asp-tRNA(Asp) + 45 s_0428 + 46 s_0748 -> 3390 H+ + 1695 ADP + 3390 phosphate + 1695 GDP + 49 tRNA(Val), cytoplasmic + 50 tRNA(Ile), cytoplasmic + 99 tRNA(Leu), cytoplasmic + 27 tRNA(Trp), cytoplasmic + 26 tRNA(Met), cytoplasmic + 11 tRNA(Cys), cytoplasmic + 22 tRNA(His), cytoplasmic + 39 tRNA(Tyr), cytoplasmic + 40 tRNA(Ala), cytoplasmic + 39 tRNA(Asn), cytoplasmic + 39 tRNA(Gln), cytoplasmic + 27 tRNA(Gly), cytoplasmic + 55 tRNA(Lys), cytoplasmic + 60 tRNA(Phe), cytoplasmic + 28 tRNA(Pro), cytoplasmic + 66 tRNA(Ser), cytoplasmic + 36 tRNA(Thr), cytoplasmic + 43 tRNA(Asp), cytoplasmic + KLMA 40337 peptide + 45 s_1583 + 46 s_1591  (cytoplasm)

15260. r_KLMA_40338_peptide_translation
   597 ATP + 1194 H2O + 597 GTP + 27 Val-tRNA(Val) + 24 Ile-tRNA(Ile) + 27 Leu-tRNA(Leu) + Trp-tRNA(Trp) + 10 Met-tRNA(Met) + 5 Cys-tRNA(Cys) + 3 His-tRNA(His) + 6 Tyr-tRNA(Tyr) + 22 Ala-tRNA(Ala) + 7 Asn-tRNA(Asn) + 8 Gln-tRNA(Gln) + 21 Gly-tRNA(Gly) + 24 Lys-tRNA(Lys) + 8 Phe-tRNA(Phe) + 12 Pro-tRNA(Pro) + 25 Ser-tRNA(Ser) + 16 Thr-tRNA(Thr) + 19 Asp-tRNA(Asp) + 13 s_0428 + 20 s_0748 -> 1194 H+ + 597 ADP + 1194 phosphate + 597 GDP + 27 tRNA(Val), cytoplasmic + 24 tRNA(Ile), cytoplasmic + 27 tRNA(Leu), cytoplasmic + tRNA(Trp), cytoplasmic + 10 tRNA(Met), cytoplasmic + 5 tRNA(Cys), cytoplasmic + 3 tRNA(His), cytoplasmic + 6 tRNA(Tyr), cytoplasmic + 22 tRNA(Ala), cytoplasmic + 7 tRNA(Asn), cytoplasmic + 8 tRNA(Gln), cytoplasmic + 21 tRNA(Gly), cytoplasmic + 24 tRNA(Lys), cytoplasmic + 8 tRNA(Phe), cytoplasmic + 12 tRNA(Pro), cytoplasmic + 25 tRNA(Ser), cytoplasmic + 16 tRNA(Thr), cytoplasmic + 19 tRNA(Asp), cytoplasmic + KLMA 40338 peptide + 13 s_1583 + 20 s_1591  (cytoplasm)

15261. r_KLMA_40342_peptide_translation
   1047 ATP + 2094 H2O + 1047 GTP + 46 Val-tRNA(Val) + 43 Ile-tRNA(Ile) + 49 Leu-tRNA(Leu) + 2 Trp-tRNA(Trp) + 14 Met-tRNA(Met) + 7 Cys-tRNA(Cys) + 9 His-tRNA(His) + 15 Tyr-tRNA(Tyr) + 42 Ala-tRNA(Ala) + 27 Asn-tRNA(Asn) + 19 Gln-tRNA(Gln) + 27 Gly-tRNA(Gly) + 37 Lys-tRNA(Lys) + 16 Phe-tRNA(Phe) + 18 Pro-tRNA(Pro) + 38 Ser-tRNA(Ser) + 35 Thr-tRNA(Thr) + 28 Asp-tRNA(Asp) + 15 s_0428 + 36 s_0748 -> 2094 H+ + 1047 ADP + 2094 phosphate + 1047 GDP + 46 tRNA(Val), cytoplasmic + 43 tRNA(Ile), cytoplasmic + 49 tRNA(Leu), cytoplasmic + 2 tRNA(Trp), cytoplasmic + 14 tRNA(Met), cytoplasmic + 7 tRNA(Cys), cytoplasmic + 9 tRNA(His), cytoplasmic + 15 tRNA(Tyr), cytoplasmic + 42 tRNA(Ala), cytoplasmic + 27 tRNA(Asn), cytoplasmic + 19 tRNA(Gln), cytoplasmic + 27 tRNA(Gly), cytoplasmic + 37 tRNA(Lys), cytoplasmic + 16 tRNA(Phe), cytoplasmic + 18 tRNA(Pro), cytoplasmic + 38 tRNA(Ser), cytoplasmic + 35 tRNA(Thr), cytoplasmic + 28 tRNA(Asp), cytoplasmic + KLMA 40342 peptide + 15 s_1583 + 36 s_1591  (cytoplasm)

15262. r_KLMA_40343_peptide_translation
   565 ATP + 1130 H2O + 565 GTP + 22 Val-tRNA(Val) + 26 Ile-tRNA(Ile) + 23 Leu-tRNA(Leu) + Trp-tRNA(Trp) + 10 Met-tRNA(Met) + 4 Cys-tRNA(Cys) + 4 His-tRNA(His) + 10 Tyr-tRNA(Tyr) + 18 Ala-tRNA(Ala) + 11 Asn-tRNA(Asn) + 13 Gln-tRNA(Gln) + 23 Gly-tRNA(Gly) + 28 Lys-tRNA(Lys) + 14 Phe-tRNA(Phe) + 15 Pro-tRNA(Pro) + 15 Ser-tRNA(Ser) + 14 Thr-tRNA(Thr) + 14 Asp-tRNA(Asp) + 4 s_0428 + 13 s_0748 -> 1130 H+ + 565 ADP + 1130 phosphate + 565 GDP + 22 tRNA(Val), cytoplasmic + 26 tRNA(Ile), cytoplasmic + 23 tRNA(Leu), cytoplasmic + tRNA(Trp), cytoplasmic + 10 tRNA(Met), cytoplasmic + 4 tRNA(Cys), cytoplasmic + 4 tRNA(His), cytoplasmic + 10 tRNA(Tyr), cytoplasmic + 18 tRNA(Ala), cytoplasmic + 11 tRNA(Asn), cytoplasmic + 13 tRNA(Gln), cytoplasmic + 23 tRNA(Gly), cytoplasmic + 28 tRNA(Lys), cytoplasmic + 14 tRNA(Phe), cytoplasmic + 15 tRNA(Pro), cytoplasmic + 15 tRNA(Ser), cytoplasmic + 14 tRNA(Thr), cytoplasmic + 14 tRNA(Asp), cytoplasmic + KLMA 40343 peptide + 4 s_1583 + 13 s_1591  (cytoplasm)

15263. r_KLMA_40344_peptide_translation
   957 ATP + 1914 H2O + 957 GTP + 32 Val-tRNA(Val) + 30 Ile-tRNA(Ile) + 47 Leu-tRNA(Leu) + 8 Trp-tRNA(Trp) + 11 Met-tRNA(Met) + 11 Cys-tRNA(Cys) + 9 His-tRNA(His) + 15 Tyr-tRNA(Tyr) + 22 Ala-tRNA(Ala) + 31 Asn-tRNA(Asn) + 16 Gln-tRNA(Gln) + 22 Gly-tRNA(Gly) + 46 Lys-tRNA(Lys) + 20 Phe-tRNA(Phe) + 18 Pro-tRNA(Pro) + 26 Ser-tRNA(Ser) + 27 Thr-tRNA(Thr) + 42 Asp-tRNA(Asp) + 19 s_0428 + 26 s_0748 -> 1914 H+ + 957 ADP + 1914 phosphate + 957 GDP + 32 tRNA(Val), cytoplasmic + 30 tRNA(Ile), cytoplasmic + 47 tRNA(Leu), cytoplasmic + 8 tRNA(Trp), cytoplasmic + 11 tRNA(Met), cytoplasmic + 11 tRNA(Cys), cytoplasmic + 9 tRNA(His), cytoplasmic + 15 tRNA(Tyr), cytoplasmic + 22 tRNA(Ala), cytoplasmic + 31 tRNA(Asn), cytoplasmic + 16 tRNA(Gln), cytoplasmic + 22 tRNA(Gly), cytoplasmic + 46 tRNA(Lys), cytoplasmic + 20 tRNA(Phe), cytoplasmic + 18 tRNA(Pro), cytoplasmic + 26 tRNA(Ser), cytoplasmic + 27 tRNA(Thr), cytoplasmic + 42 tRNA(Asp), cytoplasmic + KLMA 40344 peptide + 19 s_1583 + 26 s_1591  (cytoplasm)

15264. r_KLMA_40359_peptide_translation
   801 ATP + 1602 H2O + 801 GTP + 23 Val-tRNA(Val) + 27 Ile-tRNA(Ile) + 34 Leu-tRNA(Leu) + 8 Trp-tRNA(Trp) + 15 Met-tRNA(Met) + 4 Cys-tRNA(Cys) + 14 His-tRNA(His) + 14 Tyr-tRNA(Tyr) + 27 Ala-tRNA(Ala) + 24 Asn-tRNA(Asn) + 13 Gln-tRNA(Gln) + 29 Gly-tRNA(Gly) + 14 Lys-tRNA(Lys) + 15 Phe-tRNA(Phe) + 24 Pro-tRNA(Pro) + 29 Ser-tRNA(Ser) + 20 Thr-tRNA(Thr) + 28 Asp-tRNA(Asp) + 16 s_0428 + 22 s_0748 -> 1602 H+ + 801 ADP + 1602 phosphate + 801 GDP + 23 tRNA(Val), cytoplasmic + 27 tRNA(Ile), cytoplasmic + 34 tRNA(Leu), cytoplasmic + 8 tRNA(Trp), cytoplasmic + 15 tRNA(Met), cytoplasmic + 4 tRNA(Cys), cytoplasmic + 14 tRNA(His), cytoplasmic + 14 tRNA(Tyr), cytoplasmic + 27 tRNA(Ala), cytoplasmic + 24 tRNA(Asn), cytoplasmic + 13 tRNA(Gln), cytoplasmic + 29 tRNA(Gly), cytoplasmic + 14 tRNA(Lys), cytoplasmic + 15 tRNA(Phe), cytoplasmic + 24 tRNA(Pro), cytoplasmic + 29 tRNA(Ser), cytoplasmic + 20 tRNA(Thr), cytoplasmic + 28 tRNA(Asp), cytoplasmic + KLMA 40359 peptide + 16 s_1583 + 22 s_1591  (cytoplasm)

15265. r_KLMA_40361_peptide_translation
   885 ATP + 1770 H2O + 885 GTP + 29 Val-tRNA(Val) + 46 Ile-tRNA(Ile) + 46 Leu-tRNA(Leu) + 6 Trp-tRNA(Trp) + 11 Met-tRNA(Met) + 8 Cys-tRNA(Cys) + 5 His-tRNA(His) + 19 Tyr-tRNA(Tyr) + 27 Ala-tRNA(Ala) + 15 Asn-tRNA(Asn) + 12 Gln-tRNA(Gln) + 30 Gly-tRNA(Gly) + 18 Lys-tRNA(Lys) + 28 Phe-tRNA(Phe) + 13 Pro-tRNA(Pro) + 56 Ser-tRNA(Ser) + 17 Thr-tRNA(Thr) + 12 Asp-tRNA(Asp) + 16 s_0428 + 28 s_0748 -> 1770 H+ + 885 ADP + 1770 phosphate + 885 GDP + 29 tRNA(Val), cytoplasmic + 46 tRNA(Ile), cytoplasmic + 46 tRNA(Leu), cytoplasmic + 6 tRNA(Trp), cytoplasmic + 11 tRNA(Met), cytoplasmic + 8 tRNA(Cys), cytoplasmic + 5 tRNA(His), cytoplasmic + 19 tRNA(Tyr), cytoplasmic + 27 tRNA(Ala), cytoplasmic + 15 tRNA(Asn), cytoplasmic + 12 tRNA(Gln), cytoplasmic + 30 tRNA(Gly), cytoplasmic + 18 tRNA(Lys), cytoplasmic + 28 tRNA(Phe), cytoplasmic + 13 tRNA(Pro), cytoplasmic + 56 tRNA(Ser), cytoplasmic + 17 tRNA(Thr), cytoplasmic + 12 tRNA(Asp), cytoplasmic + KLMA 40361 peptide + 16 s_1583 + 28 s_1591  (cytoplasm)

15266. r_KLMA_40362_peptide_translation
   3665 ATP + 7330 H2O + 3665 GTP + 143 Val-tRNA(Val) + 118 Ile-tRNA(Ile) + 154 Leu-tRNA(Leu) + 23 Trp-tRNA(Trp) + 26 Met-tRNA(Met) + 26 Cys-tRNA(Cys) + 25 His-tRNA(His) + 68 Tyr-tRNA(Tyr) + 137 Ala-tRNA(Ala) + 74 Asn-tRNA(Asn) + 46 Gln-tRNA(Gln) + 149 Gly-tRNA(Gly) + 131 Lys-tRNA(Lys) + 77 Phe-tRNA(Phe) + 99 Pro-tRNA(Pro) + 114 Ser-tRNA(Ser) + 99 Thr-tRNA(Thr) + 109 Asp-tRNA(Asp) + 76 s_0428 + 138 s_0748 -> 7330 H+ + 3665 ADP + 7330 phosphate + 3665 GDP + 143 tRNA(Val), cytoplasmic + 118 tRNA(Ile), cytoplasmic + 154 tRNA(Leu), cytoplasmic + 23 tRNA(Trp), cytoplasmic + 26 tRNA(Met), cytoplasmic + 26 tRNA(Cys), cytoplasmic + 25 tRNA(His), cytoplasmic + 68 tRNA(Tyr), cytoplasmic + 137 tRNA(Ala), cytoplasmic + 74 tRNA(Asn), cytoplasmic + 46 tRNA(Gln), cytoplasmic + 149 tRNA(Gly), cytoplasmic + 131 tRNA(Lys), cytoplasmic + 77 tRNA(Phe), cytoplasmic + 99 tRNA(Pro), cytoplasmic + 114 tRNA(Ser), cytoplasmic + 99 tRNA(Thr), cytoplasmic + 109 tRNA(Asp), cytoplasmic + KLMA 40362 peptide + 76 s_1583 + 138 s_1591  (cytoplasm)

15267. r_KLMA_40365_peptide_translation
   609 ATP + 1218 H2O + 609 GTP + 28 Val-tRNA(Val) + 15 Ile-tRNA(Ile) + 29 Leu-tRNA(Leu) + 6 Met-tRNA(Met) + 4 Cys-tRNA(Cys) + 3 His-tRNA(His) + 6 Tyr-tRNA(Tyr) + 17 Ala-tRNA(Ala) + 9 Asn-tRNA(Asn) + 15 Gln-tRNA(Gln) + 27 Gly-tRNA(Gly) + 29 Lys-tRNA(Lys) + 14 Phe-tRNA(Phe) + 15 Pro-tRNA(Pro) + 26 Ser-tRNA(Ser) + 11 Thr-tRNA(Thr) + 13 Asp-tRNA(Asp) + 16 s_0428 + 21 s_0748 -> 1218 H+ + 609 ADP + 1218 phosphate + 609 GDP + 28 tRNA(Val), cytoplasmic + 15 tRNA(Ile), cytoplasmic + 29 tRNA(Leu), cytoplasmic + 6 tRNA(Met), cytoplasmic + 4 tRNA(Cys), cytoplasmic + 3 tRNA(His), cytoplasmic + 6 tRNA(Tyr), cytoplasmic + 17 tRNA(Ala), cytoplasmic + 9 tRNA(Asn), cytoplasmic + 15 tRNA(Gln), cytoplasmic + 27 tRNA(Gly), cytoplasmic + 29 tRNA(Lys), cytoplasmic + 14 tRNA(Phe), cytoplasmic + 15 tRNA(Pro), cytoplasmic + 26 tRNA(Ser), cytoplasmic + 11 tRNA(Thr), cytoplasmic + 13 tRNA(Asp), cytoplasmic + KLMA 40365 peptide + 16 s_1583 + 21 s_1591  (cytoplasm)

15268. r_KLMA_40368_peptide_translation
   747 ATP + 1494 H2O + 747 GTP + 24 Val-tRNA(Val) + 23 Ile-tRNA(Ile) + 33 Leu-tRNA(Leu) + 5 Trp-tRNA(Trp) + 5 Met-tRNA(Met) + 5 Cys-tRNA(Cys) + 7 His-tRNA(His) + 10 Tyr-tRNA(Tyr) + 33 Ala-tRNA(Ala) + 16 Asn-tRNA(Asn) + 9 Gln-tRNA(Gln) + 23 Gly-tRNA(Gly) + 28 Lys-tRNA(Lys) + 16 Phe-tRNA(Phe) + 24 Pro-tRNA(Pro) + 18 Ser-tRNA(Ser) + 25 Thr-tRNA(Thr) + 21 Asp-tRNA(Asp) + 23 s_0428 + 25 s_0748 -> 1494 H+ + 747 ADP + 1494 phosphate + 747 GDP + 24 tRNA(Val), cytoplasmic + 23 tRNA(Ile), cytoplasmic + 33 tRNA(Leu), cytoplasmic + 5 tRNA(Trp), cytoplasmic + 5 tRNA(Met), cytoplasmic + 5 tRNA(Cys), cytoplasmic + 7 tRNA(His), cytoplasmic + 10 tRNA(Tyr), cytoplasmic + 33 tRNA(Ala), cytoplasmic + 16 tRNA(Asn), cytoplasmic + 9 tRNA(Gln), cytoplasmic + 23 tRNA(Gly), cytoplasmic + 28 tRNA(Lys), cytoplasmic + 16 tRNA(Phe), cytoplasmic + 24 tRNA(Pro), cytoplasmic + 18 tRNA(Ser), cytoplasmic + 25 tRNA(Thr), cytoplasmic + 21 tRNA(Asp), cytoplasmic + KLMA 40368 peptide + 23 s_1583 + 25 s_1591  (cytoplasm)

15269. r_KLMA_40378_peptide_translation
   1005 ATP + 2010 H2O + 1005 GTP + 29 Val-tRNA(Val) + 27 Ile-tRNA(Ile) + 51 Leu-tRNA(Leu) + 8 Trp-tRNA(Trp) + 7 Met-tRNA(Met) + 12 Cys-tRNA(Cys) + 15 His-tRNA(His) + 18 Tyr-tRNA(Tyr) + 33 Ala-tRNA(Ala) + 20 Asn-tRNA(Asn) + 18 Gln-tRNA(Gln) + 33 Gly-tRNA(Gly) + 33 Lys-tRNA(Lys) + 22 Phe-tRNA(Phe) + 22 Pro-tRNA(Pro) + 35 Ser-tRNA(Ser) + 27 Thr-tRNA(Thr) + 39 Asp-tRNA(Asp) + 21 s_0428 + 32 s_0748 -> 2010 H+ + 1005 ADP + 2010 phosphate + 1005 GDP + 29 tRNA(Val), cytoplasmic + 27 tRNA(Ile), cytoplasmic + 51 tRNA(Leu), cytoplasmic + 8 tRNA(Trp), cytoplasmic + 7 tRNA(Met), cytoplasmic + 12 tRNA(Cys), cytoplasmic + 15 tRNA(His), cytoplasmic + 18 tRNA(Tyr), cytoplasmic + 33 tRNA(Ala), cytoplasmic + 20 tRNA(Asn), cytoplasmic + 18 tRNA(Gln), cytoplasmic + 33 tRNA(Gly), cytoplasmic + 33 tRNA(Lys), cytoplasmic + 22 tRNA(Phe), cytoplasmic + 22 tRNA(Pro), cytoplasmic + 35 tRNA(Ser), cytoplasmic + 27 tRNA(Thr), cytoplasmic + 39 tRNA(Asp), cytoplasmic + KLMA 40378 peptide + 21 s_1583 + 32 s_1591  (cytoplasm)

15270. r_KLMA_40388_peptide_translation
   725 ATP + 1450 H2O + 725 GTP + 24 Val-tRNA(Val) + 20 Ile-tRNA(Ile) + 25 Leu-tRNA(Leu) + 3 Trp-tRNA(Trp) + 9 Met-tRNA(Met) + 3 Cys-tRNA(Cys) + 11 His-tRNA(His) + 14 Tyr-tRNA(Tyr) + 37 Ala-tRNA(Ala) + 17 Asn-tRNA(Asn) + 6 Gln-tRNA(Gln) + 29 Gly-tRNA(Gly) + 28 Lys-tRNA(Lys) + 17 Phe-tRNA(Phe) + 17 Pro-tRNA(Pro) + 25 Ser-tRNA(Ser) + 19 Thr-tRNA(Thr) + 23 Asp-tRNA(Asp) + 11 s_0428 + 24 s_0748 -> 1450 H+ + 725 ADP + 1450 phosphate + 725 GDP + 24 tRNA(Val), cytoplasmic + 20 tRNA(Ile), cytoplasmic + 25 tRNA(Leu), cytoplasmic + 3 tRNA(Trp), cytoplasmic + 9 tRNA(Met), cytoplasmic + 3 tRNA(Cys), cytoplasmic + 11 tRNA(His), cytoplasmic + 14 tRNA(Tyr), cytoplasmic + 37 tRNA(Ala), cytoplasmic + 17 tRNA(Asn), cytoplasmic + 6 tRNA(Gln), cytoplasmic + 29 tRNA(Gly), cytoplasmic + 28 tRNA(Lys), cytoplasmic + 17 tRNA(Phe), cytoplasmic + 17 tRNA(Pro), cytoplasmic + 25 tRNA(Ser), cytoplasmic + 19 tRNA(Thr), cytoplasmic + 23 tRNA(Asp), cytoplasmic + KLMA 40388 peptide + 11 s_1583 + 24 s_1591  (cytoplasm)

15271. r_KLMA_40391_peptide_translation
   751 ATP + 1502 H2O + 751 GTP + 28 Val-tRNA(Val) + 36 Ile-tRNA(Ile) + 40 Leu-tRNA(Leu) + 8 Met-tRNA(Met) + 4 Cys-tRNA(Cys) + 11 His-tRNA(His) + 14 Tyr-tRNA(Tyr) + 28 Ala-tRNA(Ala) + 27 Asn-tRNA(Asn) + 10 Gln-tRNA(Gln) + 30 Gly-tRNA(Gly) + 14 Lys-tRNA(Lys) + 7 Phe-tRNA(Phe) + 18 Pro-tRNA(Pro) + 32 Ser-tRNA(Ser) + 17 Thr-tRNA(Thr) + 23 Asp-tRNA(Asp) + 16 s_0428 + 12 s_0748 -> 1502 H+ + 751 ADP + 1502 phosphate + 751 GDP + 28 tRNA(Val), cytoplasmic + 36 tRNA(Ile), cytoplasmic + 40 tRNA(Leu), cytoplasmic + 8 tRNA(Met), cytoplasmic + 4 tRNA(Cys), cytoplasmic + 11 tRNA(His), cytoplasmic + 14 tRNA(Tyr), cytoplasmic + 28 tRNA(Ala), cytoplasmic + 27 tRNA(Asn), cytoplasmic + 10 tRNA(Gln), cytoplasmic + 30 tRNA(Gly), cytoplasmic + 14 tRNA(Lys), cytoplasmic + 7 tRNA(Phe), cytoplasmic + 18 tRNA(Pro), cytoplasmic + 32 tRNA(Ser), cytoplasmic + 17 tRNA(Thr), cytoplasmic + 23 tRNA(Asp), cytoplasmic + KLMA 40391 peptide + 16 s_1583 + 12 s_1591  (cytoplasm)

15272. r_KLMA_40404_peptide_translation
   1031 ATP + 2062 H2O + 1031 GTP + 44 Val-tRNA(Val) + 37 Ile-tRNA(Ile) + 33 Leu-tRNA(Leu) + 6 Trp-tRNA(Trp) + 8 Met-tRNA(Met) + 9 Cys-tRNA(Cys) + 9 His-tRNA(His) + 17 Tyr-tRNA(Tyr) + 48 Ala-tRNA(Ala) + 23 Asn-tRNA(Asn) + 20 Gln-tRNA(Gln) + 44 Gly-tRNA(Gly) + 36 Lys-tRNA(Lys) + 23 Phe-tRNA(Phe) + 21 Pro-tRNA(Pro) + 26 Ser-tRNA(Ser) + 33 Thr-tRNA(Thr) + 28 Asp-tRNA(Asp) + 18 s_0428 + 32 s_0748 -> 2062 H+ + 1031 ADP + 2062 phosphate + 1031 GDP + 44 tRNA(Val), cytoplasmic + 37 tRNA(Ile), cytoplasmic + 33 tRNA(Leu), cytoplasmic + 6 tRNA(Trp), cytoplasmic + 8 tRNA(Met), cytoplasmic + 9 tRNA(Cys), cytoplasmic + 9 tRNA(His), cytoplasmic + 17 tRNA(Tyr), cytoplasmic + 48 tRNA(Ala), cytoplasmic + 23 tRNA(Asn), cytoplasmic + 20 tRNA(Gln), cytoplasmic + 44 tRNA(Gly), cytoplasmic + 36 tRNA(Lys), cytoplasmic + 23 tRNA(Phe), cytoplasmic + 21 tRNA(Pro), cytoplasmic + 26 tRNA(Ser), cytoplasmic + 33 tRNA(Thr), cytoplasmic + 28 tRNA(Asp), cytoplasmic + KLMA 40404 peptide + 18 s_1583 + 32 s_1591  (cytoplasm)

15273. r_KLMA_40417_peptide_translation
   1681 ATP + 3362 H2O + 1681 GTP + 64 Val-tRNA(Val) + 51 Ile-tRNA(Ile) + 91 Leu-tRNA(Leu) + 15 Trp-tRNA(Trp) + 32 Met-tRNA(Met) + 11 Cys-tRNA(Cys) + 23 His-tRNA(His) + 30 Tyr-tRNA(Tyr) + 56 Ala-tRNA(Ala) + 32 Asn-tRNA(Asn) + 31 Gln-tRNA(Gln) + 50 Gly-tRNA(Gly) + 36 Lys-tRNA(Lys) + 49 Phe-tRNA(Phe) + 24 Pro-tRNA(Pro) + 72 Ser-tRNA(Ser) + 40 Thr-tRNA(Thr) + 44 Asp-tRNA(Asp) + 28 s_0428 + 61 s_0748 -> 3362 H+ + 1681 ADP + 3362 phosphate + 1681 GDP + 64 tRNA(Val), cytoplasmic + 51 tRNA(Ile), cytoplasmic + 91 tRNA(Leu), cytoplasmic + 15 tRNA(Trp), cytoplasmic + 32 tRNA(Met), cytoplasmic + 11 tRNA(Cys), cytoplasmic + 23 tRNA(His), cytoplasmic + 30 tRNA(Tyr), cytoplasmic + 56 tRNA(Ala), cytoplasmic + 32 tRNA(Asn), cytoplasmic + 31 tRNA(Gln), cytoplasmic + 50 tRNA(Gly), cytoplasmic + 36 tRNA(Lys), cytoplasmic + 49 tRNA(Phe), cytoplasmic + 24 tRNA(Pro), cytoplasmic + 72 tRNA(Ser), cytoplasmic + 40 tRNA(Thr), cytoplasmic + 44 tRNA(Asp), cytoplasmic + KLMA 40417 peptide + 28 s_1583 + 61 s_1591  (cytoplasm)

15274. r_KLMA_40418_peptide_translation
   841 ATP + 1682 H2O + 841 GTP + 30 Val-tRNA(Val) + 31 Ile-tRNA(Ile) + 50 Leu-tRNA(Leu) + 3 Trp-tRNA(Trp) + 8 Met-tRNA(Met) + 9 Cys-tRNA(Cys) + 9 His-tRNA(His) + 10 Tyr-tRNA(Tyr) + 28 Ala-tRNA(Ala) + 17 Asn-tRNA(Asn) + 14 Gln-tRNA(Gln) + 34 Gly-tRNA(Gly) + 27 Lys-tRNA(Lys) + 19 Phe-tRNA(Phe) + 15 Pro-tRNA(Pro) + 38 Ser-tRNA(Ser) + 19 Thr-tRNA(Thr) + 19 Asp-tRNA(Asp) + 11 s_0428 + 29 s_0748 -> 1682 H+ + 841 ADP + 1682 phosphate + 841 GDP + 30 tRNA(Val), cytoplasmic + 31 tRNA(Ile), cytoplasmic + 50 tRNA(Leu), cytoplasmic + 3 tRNA(Trp), cytoplasmic + 8 tRNA(Met), cytoplasmic + 9 tRNA(Cys), cytoplasmic + 9 tRNA(His), cytoplasmic + 10 tRNA(Tyr), cytoplasmic + 28 tRNA(Ala), cytoplasmic + 17 tRNA(Asn), cytoplasmic + 14 tRNA(Gln), cytoplasmic + 34 tRNA(Gly), cytoplasmic + 27 tRNA(Lys), cytoplasmic + 19 tRNA(Phe), cytoplasmic + 15 tRNA(Pro), cytoplasmic + 38 tRNA(Ser), cytoplasmic + 19 tRNA(Thr), cytoplasmic + 19 tRNA(Asp), cytoplasmic + KLMA 40418 peptide + 11 s_1583 + 29 s_1591  (cytoplasm)

15275. r_KLMA_40419_peptide_translation
   657 ATP + 1314 H2O + 657 GTP + 33 Val-tRNA(Val) + 17 Ile-tRNA(Ile) + 35 Leu-tRNA(Leu) + 4 Trp-tRNA(Trp) + 11 Met-tRNA(Met) + 4 Cys-tRNA(Cys) + 4 His-tRNA(His) + 7 Tyr-tRNA(Tyr) + 30 Ala-tRNA(Ala) + 19 Asn-tRNA(Asn) + 9 Gln-tRNA(Gln) + 19 Gly-tRNA(Gly) + 17 Lys-tRNA(Lys) + 11 Phe-tRNA(Phe) + 18 Pro-tRNA(Pro) + 29 Ser-tRNA(Ser) + 24 Thr-tRNA(Thr) + 9 Asp-tRNA(Asp) + 16 s_0428 + 12 s_0748 -> 1314 H+ + 657 ADP + 1314 phosphate + 657 GDP + 33 tRNA(Val), cytoplasmic + 17 tRNA(Ile), cytoplasmic + 35 tRNA(Leu), cytoplasmic + 4 tRNA(Trp), cytoplasmic + 11 tRNA(Met), cytoplasmic + 4 tRNA(Cys), cytoplasmic + 4 tRNA(His), cytoplasmic + 7 tRNA(Tyr), cytoplasmic + 30 tRNA(Ala), cytoplasmic + 19 tRNA(Asn), cytoplasmic + 9 tRNA(Gln), cytoplasmic + 19 tRNA(Gly), cytoplasmic + 17 tRNA(Lys), cytoplasmic + 11 tRNA(Phe), cytoplasmic + 18 tRNA(Pro), cytoplasmic + 29 tRNA(Ser), cytoplasmic + 24 tRNA(Thr), cytoplasmic + 9 tRNA(Asp), cytoplasmic + KLMA 40419 peptide + 16 s_1583 + 12 s_1591  (cytoplasm)

15276. r_KLMA_40426_peptide_translation
   853 ATP + 1706 H2O + 853 GTP + 20 Val-tRNA(Val) + 41 Ile-tRNA(Ile) + 29 Leu-tRNA(Leu) + 10 Trp-tRNA(Trp) + 14 Met-tRNA(Met) + 6 Cys-tRNA(Cys) + 14 His-tRNA(His) + 18 Tyr-tRNA(Tyr) + 18 Ala-tRNA(Ala) + 26 Asn-tRNA(Asn) + 16 Gln-tRNA(Gln) + 16 Gly-tRNA(Gly) + 49 Lys-tRNA(Lys) + 12 Phe-tRNA(Phe) + 15 Pro-tRNA(Pro) + 21 Ser-tRNA(Ser) + 21 Thr-tRNA(Thr) + 28 Asp-tRNA(Asp) + 20 s_0428 + 32 s_0748 -> 1706 H+ + 853 ADP + 1706 phosphate + 853 GDP + 20 tRNA(Val), cytoplasmic + 41 tRNA(Ile), cytoplasmic + 29 tRNA(Leu), cytoplasmic + 10 tRNA(Trp), cytoplasmic + 14 tRNA(Met), cytoplasmic + 6 tRNA(Cys), cytoplasmic + 14 tRNA(His), cytoplasmic + 18 tRNA(Tyr), cytoplasmic + 18 tRNA(Ala), cytoplasmic + 26 tRNA(Asn), cytoplasmic + 16 tRNA(Gln), cytoplasmic + 16 tRNA(Gly), cytoplasmic + 49 tRNA(Lys), cytoplasmic + 12 tRNA(Phe), cytoplasmic + 15 tRNA(Pro), cytoplasmic + 21 tRNA(Ser), cytoplasmic + 21 tRNA(Thr), cytoplasmic + 28 tRNA(Asp), cytoplasmic + KLMA 40426 peptide + 20 s_1583 + 32 s_1591  (cytoplasm)

15277. r_KLMA_40436_peptide_translation
   921 ATP + 1842 H2O + 921 GTP + 23 Val-tRNA(Val) + 23 Ile-tRNA(Ile) + 49 Leu-tRNA(Leu) + 17 Trp-tRNA(Trp) + 16 Met-tRNA(Met) + 12 Cys-tRNA(Cys) + 11 His-tRNA(His) + 41 Tyr-tRNA(Tyr) + 27 Ala-tRNA(Ala) + 13 Asn-tRNA(Asn) + 14 Gln-tRNA(Gln) + 32 Gly-tRNA(Gly) + 28 Lys-tRNA(Lys) + 40 Phe-tRNA(Phe) + 25 Pro-tRNA(Pro) + 21 Ser-tRNA(Ser) + 24 Thr-tRNA(Thr) + 15 Asp-tRNA(Asp) + 11 s_0428 + 18 s_0748 -> 1842 H+ + 921 ADP + 1842 phosphate + 921 GDP + 23 tRNA(Val), cytoplasmic + 23 tRNA(Ile), cytoplasmic + 49 tRNA(Leu), cytoplasmic + 17 tRNA(Trp), cytoplasmic + 16 tRNA(Met), cytoplasmic + 12 tRNA(Cys), cytoplasmic + 11 tRNA(His), cytoplasmic + 41 tRNA(Tyr), cytoplasmic + 27 tRNA(Ala), cytoplasmic + 13 tRNA(Asn), cytoplasmic + 14 tRNA(Gln), cytoplasmic + 32 tRNA(Gly), cytoplasmic + 28 tRNA(Lys), cytoplasmic + 40 tRNA(Phe), cytoplasmic + 25 tRNA(Pro), cytoplasmic + 21 tRNA(Ser), cytoplasmic + 24 tRNA(Thr), cytoplasmic + 15 tRNA(Asp), cytoplasmic + KLMA 40436 peptide + 11 s_1583 + 18 s_1591  (cytoplasm)